One subsystem of GCA_900200035.1 (dienerlab/2026_strain_course), a genome-scale metabolic model of an organism or community that the file does not name: 4 reactions and 2 genes.

reaction | equation | compartment | EC | gene rule | PMID
UDP-N-acetyl-D-glucosamine 2-epimerase | H2O + UDP-N-acetylglucosamine → UDP + N-Acetyl-D-mannosamine | cytosol | 5.1.3.14 | FZTC01000007_1_31 | -
UDP-N-acetyl-D-glucosamine 2-epimerase | UDP-N-acetylglucosamine ⇌ UDP-N-acetyl-D-mannosamine | cytosol | 5.1.3.14 | FZTC01000007_1_31 | -
N-acetyl-D-mannosamine N-acetylmannosaminohydrolase | H2O + UDP-N-acetyl-D-mannosamine → UDP + N-Acetyl-D-mannosamine | cytosol | 5.1.3.14 | FZTC01000007_1_31 | -
UDP-N-acetyl-D-glucosamine:undecaprenyl-phosphate N-acetyl-D-glucosamine phosphotransferase | UDP-N-acetylglucosamine + Undecaprenylphosphate ⇌ UMP + Undecaprenyl diphospho N-acetyl-glucosamine | cytosol | 2.7.8.33 | FZTC01000007_1_29 | -

Genes: FZTC01000007_1_31, FZTC01000007_1_29

Subsystem: Escherichia coli serotype O:1B/Salmonella enterica serotype O:42 O antigen biosynthesis